Reactions with no subsystem in Limosilactobacillus reuteri (part 2 of 2)
Subsystem of Lactobacillus reuteri strain CSF8 (Tjmoutinho/Lactobacillus), a genome-scale metabolic model of Limosilactobacillus reuteri. It holds 276 reactions and 202 genes.

reaction | equation | compartment | EC | gene rule | PMID
rxn00554_c: CTP:D-fructose-6-phosphate 1-phosphotransferase | CTP + D-fructose-6-phosphate <=> H+ + CDP + D-fructose-1,6-bisphosphate | cytosol | 2.7.1.11 | 1598_._289_._peg_._1186 or 1598_._289_._peg_._312 | -
rxn00558_c: D-glucose-6-phosphate aldose-ketose-isomerase | D-glucose-6-phosphate <=> D-fructose-6-phosphate | cytosol | 5.3.1.9 | 1598_._289_._peg_._994 | -
rxn00550_c: beta-D-fructose-2,6-bisphosphate 2-phosphohydrolase | H2O + D-Fructose 2,6-bisphosphate <=> Phosphate + 2 H+ + D-fructose-6-phosphate | cytosol | 3.1.3.46 | 1598_._289_._peg_._1260 | -
rxn08936_c: Maltodextrin glucosidase (maltoheptaose) | H2O + Maltoheptaose <=> D-Glucose + Maltohexaose | cytosol | - | 1598_._289_._peg_._1810 | -
rxn03462_c: Gal-beta1->3GalNAc-beta1->4Gal-beta1->4Glc-beta1->1'Cer galactohydrolase | H2O + GA1 <=> Galactose + GA2 | cytosol | 3.2.1.23 | 1598_._289_._peg_._1681 | -
rxn05814_c: ATP:nucleoside-phosphate phosphotransferase | ATP + Nucleoside phosphate <=> ADP + NDP | cytosol | 2.7.4.4 | 1598_._289_._peg_._1281 or 1598_._289_._peg_._184 | -
rxn10317_c: myristoyl-lipoteichoic acid synthesis (n=24), unlinked, D-alanine substituted | 24 ATP + 24 D-Alanine + Myristoyllipoteichoic acid (n=24), linked, unsubstituted => 24 PPi + 24 AMP + 50 H+ + Myristoyllipoteichoic acid (n=24), linked, D-alanine substituted | cytosol | - | 1598_._289_._peg_._487 | -
rxn00953_c: L-Serine hydro-lyase (adding homocysteine) | L-Serine + Homocysteine <=> H2O + Cystathionine | cytosol | 4.2.1.22 | 1598_._289_._peg_._1657 or 1598_._289_._peg_._1657 | -
rxn08296_c: diacylglycerol kinase (n-C14:1) | ATP + 1,2-Diacyl-sn-glycerol ditetradec-7-enoyl <=> ADP + 1,2-ditetradec-7-enoyl-sn-glycerol 3-phosphate | cytosol | 2.7.1.107 | 1598_._289_._peg_._1502 | -
rxn08308_c: CDP-diacylglycerol synthetase (n-C14:1) | CTP + 1,2-ditetradec-7-enoyl-sn-glycerol 3-phosphate <=> PPi + H+ + CDP-1,2-ditetradec-7-enoylglycerol | cytosol | 2.7.7.41 | 1598_._289_._peg_._1155 | -
rxn05733_c: O3-acetyl-L-serine:thiosulfate 2-amino-2-carboxyethyltransferase (reducing, L-cysteine-forming) | H2S2O3 + O-Acetyl-L-serine + trdrd => Acetate + H+ + Sulfite + L-Cysteine + trdox | cytosol | 2.5.1.47, 2.5.1.49 | 1598_._289_._peg_._354 | -
rxn00265_c: citrate oxaloacetate-lyase (forming acetate from the pro-S carboxymethyl group of citrate) | Citrate <=> Acetate + Oxaloacetate | cytosol | 4.1.3.6 | 1598_._289_._peg_._279 or 1598_._289_._peg_._280 or 1598_._289_._peg_._278 | -
rxn08971_c: NADH dehydrogenase (menaquinone-8 & 0 protons) | NADH + H+ + Menaquinone 8 => NAD + Menaquinol 8 | cytosol | 1.6.5.3 | 1598_._289_._peg_._34 | -
rxn08976_c: quinone reductase | NADH + H+ + 2-Demethylmenaquinone 8 <=> NAD + 2-Demethylmenaquinol 8 | cytosol | 1.6.5.2, 1.6.5.3 | 1598_._289_._peg_._34 | -
rxn03185_c: rxn03185 | CMP-N-acetylneuraminate + GD1a <=> CMP + H+ + GT1b | cytosol | 2.4.99.8 | 1598_._289_._peg_._189 | -
rxn02687_c: rxn02687 | NAD + (R)-Mandelate <=> NADH + H+ + Benzoylformate | cytosol | 1.1.1.379, 1.2.1.- | 1598_._289_._peg_._644 | -
rxn03509_c: 2-Aryl-2-methylmalonate carboxy-lyase | H+ + 2-Aryl-2-methylmalonate <=> CO2 + 2-Arylpropionate | cytosol | 4.1.1.76 | 1598_._289_._peg_._11 or 1598_._289_._peg_._12 or 1598_._289_._peg_._14 | -
rxn02703_c: ATP:sedoheptulose 1-phosphotransferase | ATP + Volemulose <=> ADP + Sedoheptulose 1-phosphate | cytosol | 2.7.1.3 | 1598_._289_._peg_._1298 | -
rxn08521_c: reduced-riboflavin:NAD+ oxidoreductase | NADH + 2 H+ + Riboflavin <=> NAD + Reduced riboflavin | cytosol | 1.5.1.30, 1.5.1.41 | 1598_._289_._peg_._192 | -
rxn02113_c: 2-Acetolactate carboxy-lyase | H+ + ALCTT => CO2 + ACTN | cytosol | 4.1.1.5 | 1598_._289_._peg_._147 | -
rxn10060_c: NAD kinase (dTTP) | NAD + TTP <=> NADP + H+ + dTDP | cytosol | 2.7.1.23 | 1598_._289_._peg_._1858 | -
rxn12638_c: methionyl aminopeptidase | H2O + gly-pro-L => Glycine + L-Proline | cytosol | - | 1598_._289_._peg_._400 or 1598_._289_._peg_._196 | -
rxn08792_c: lactate oxidation | L-Lactate + Ubiquinone-8 => Pyruvate + Ubiquinol-8 | cytosol | 1.1.2.3 | 1598_._289_._peg_._1104 or 1598_._289_._peg_._1170 or 1598_._289_._peg_._1669 or 1598_._289_._peg_._1697 or 1598_._289_._peg_._273 or 1598_._289_._peg_._802 or 1598_._289_._peg_._825 | -
rxn02185_c: 2-Acetolactate pyruvate-lyase (carboxylating) | TPP + ALCTT <=> Pyruvate + 2-Hydroxyethyl-ThPP | cytosol | 2.2.1.6 | 1598_._289_._peg_._146 | -
rxn10256_c: isopentadecanoyl-Diacylglycerol kinase | ATP + 1,2-Diisopentadecanoyl-sn-glycerol <=> ADP + 1,2-diisopentadecanoyl-sn-glycerol 3-phosphate | cytosol | 2.7.1.107 | 1598_._289_._peg_._1502 | -
rxn10223_c: isopentadecanoyl-phosphatidate cytidylyltransferase | CTP + 1,2-diisopentadecanoyl-sn-glycerol 3-phosphate <=> PPi + H+ + CDP-1,2-diisopentadecanoylglycerol | cytosol | 2.7.7.41 | 1598_._289_._peg_._1155 | -
rxn03848_c: Biuret amidohydrolase | H2O + H+ + Biuret <=> CO2 + NH3 + Urea | cytosol | 3.5.1.84 | 1598_._289_._peg_._235 or 1598_._289_._peg_._608 | -
rxn08300_c: diacylglycerol kinase (n-C18:1) | ATP + 1,2-Diacyl-sn-glycerol dioctadec-11-enoyl <=> ADP + 1,2-dioctadec-11-enoyl-sn-glycerol 3-phosphate | cytosol | 2.7.1.107 | 1598_._289_._peg_._1502 | -
rxn08312_c: CDP-diacylglycerol synthetase (n-C18:1) | CTP + 1,2-dioctadec-11-enoyl-sn-glycerol 3-phosphate <=> PPi + H+ + CDP-1,2-dioctadec-11-enoylglycerol | cytosol | 2.7.7.41 | 1598_._289_._peg_._1155 | -
rxn08297_c: diacylglycerol kinase (n-C16:0) | ATP + 1,2-Diacyl-sn-glycerol dihexadecanoyl <=> ADP + 1,2-dihexadecanoyl-sn-glycerol 3-phosphate | cytosol | 2.7.1.107 | 1598_._289_._peg_._1502 | -
rxn08309_c: CDP-diacylglycerol synthetase (n-C16:0) | CTP + 1,2-dihexadecanoyl-sn-glycerol 3-phosphate <=> PPi + H+ + CDP-1,2-dihexadecanoylglycerol | cytosol | 2.7.7.41 | 1598_._289_._peg_._1155 | -
rxn10322_c: isopentadecanoyl-lipoteichoic acid synthesis (n=24), unlinked, D-alanine substituted | 24 ATP + 24 D-Alanine + Isopentadecanoyllipoteichoic acid (n=24), linked, unsubstituted => 24 PPi + 24 AMP + 48 H+ + Isopentadecanoyllipoteichoic acid (n=24), linked, D-alanine substituted | cytosol | - | 1598_._289_._peg_._487 | -
rxn05450_c: 14-methyl-trans-pentadec-2-enoyl-ACP:NAD+ oxidoreductase (A-specific) | NADH + H+ + 14-methyl-trans-pentadec-2-enoyl-ACP => NAD + 14-methyl-pentadecanoyl-ACP | cytosol | 1.3.1.0 | 1598_._289_._peg_._1739 | -
rxn03406_c: Undecaprenyl-diphospho-N-acetylmuramoyl-(N-acetylglucosamine)- | ATP + NH3 + Undecaprenyl-diphospho-N-acetylmuramoyl-(N-acetylglucosamine)-L-alanyl-D-glutamyl-L-lysyl-D-alanyl-D-alanine => ADP + Phosphate + H+ + Undecaprenyl-diphospho-N-acetylmuramoyl-(N-acetylglucosamine)-L-alanyl-D-glutaminyl-L-lysyl-D-alanyl-D-alanine | cytosol | 6.3.1.2 | 1598_._289_._peg_._212 | -
rxn05448_c: 10-methyl-trans-undec-2-enoyl-ACP:NAD+ oxidoreductase (A-specific) | NADH + H+ + 10-methyl-trans-undec-2-enoyl-ACP => NAD + 10-methyl-undecanoyl-ACP | cytosol | 1.3.1.0 | 1598_._289_._peg_._1739 | -
rxn05425_c: 10-methyl-undecanoyl-ACP:malonyl-[acyl-carrier-protein] C-acyltransferase (decarboxylating) | Malonyl-acyl-carrierprotein- + 10-methyl-undecanoyl-ACP => CO2 + ACP + 12-methyl-3-oxo-tridecanoyl-ACP | cytosol | 2.3.1.0 | 1598_._289_._peg_._1729 and 1598_._289_._peg_._1733 | -
rxn05446_c: 6-methyl-trans-hept-2-enoyl-ACP:NAD+ oxidoreductase (A-specific) | NADH + H+ + 6-methyl-trans-hept-2-enoyl-ACP => NAD + 6-methyl-heptanoyl-ACP | cytosol | 1.3.1.0 | 1598_._289_._peg_._1739 | -
rxn05417_c: 6-methyl-heptanoyl-ACP:malonyl-[acyl-carrier-protein] C-acyltransferase (decarboxylating) | Malonyl-acyl-carrierprotein- + 6-methyl-heptanoyl-ACP => CO2 + ACP + 8-methyl-3-oxo-nonanoyl-ACP | cytosol | 2.3.1.0 | 1598_._289_._peg_._1729 and 1598_._289_._peg_._1733 | -
rxn09562_c: guanylate kinase (GMP:dATP) | H+ + dATP + GMP <=> GDP + dADP | cytosol | - | 1598_._289_._peg_._1281 or 1598_._289_._peg_._184 | -
rxn03282_c: rxn03282 | NAD + 5beta-Cholestane-3alpha,7alpha,26-triol <=> NADH + H+ + 3alpha,7alpha-Dihydroxy-5beta-cholestan-26-al | cytosol | 1.1.1.1 | 1598_._289_._peg_._1594 or 1598_._289_._peg_._267 or 1598_._289_._peg_._727 | -
rxn01259_c: Isomaltose 6-alpha-D-glucanohydrolase | H2O + Brachiose => 2 D-Glucose | cytosol | 3.2.1.10 | 1598_._289_._peg_._1810 | -
rxn13784_c: RNA transcription | => RNA transcription | cytosol | - | 1598_._289_._peg_._1150 and 1598_._289_._peg_._1443 and 1598_._289_._peg_._1508 and 1598_._289_._peg_._1598 and 1598_._289_._peg_._1599 and 1598_._289_._peg_._1721 and 1598_._289_._peg_._510 and 1598_._289_._peg_._534 and 1598_._289_._peg_._535 | -
rxn02584_c: N-Methylhexanamide amidohydrolase | H2O + N-Methylhexanamide <=> Methanamine + Hexanoate | cytosol | 3.5.1.39 | 1598_._289_._peg_._47 | -
rxn02379_c: alpha-D-Hexose 1-phosphate 1,6-phosphomutase | alpha-D-Hexose 1-phosphate <=> alpha-D-Hexose 6-phosphate | cytosol | 5.4.2.2 | 1598_._289_._peg_._703 | -
rxn10321_c: isotetradecanoyl-lipoteichoic acid synthesis (n=24), unlinked, D-alanine substituted | 24 ATP + 24 D-Alanine + Isotetradecanoyllipoteichoic acid (n=24), linked, unsubstituted => 24 PPi + 24 AMP + 48 H+ + Isotetradecanoyllipoteichoic acid (n=24), linked, D-alanine substituted | cytosol | - | 1598_._289_._peg_._487 | -
rxn12643_c: aminopeptidase | H2O + Ala-Leu => L-Alanine + L-Leucine | cytosol | 3.4.13.18 | 1598_._289_._peg_._400 or 1598_._289_._peg_._196 | -
rxn05872_c: Secondary_alcohol:NAD+ oxidoreductase | NAD + Secondary alcohol <=> NADH + H+ + Ketone | cytosol | 1.1.1.1 | 1598_._289_._peg_._1594 or 1598_._289_._peg_._267 or 1598_._289_._peg_._727 | -
rxn10299_c: myristoyl-lipoteichoic acid synthesis (n=24), linked, glucose substituted | 24 UDP-glucose + Myristoyllipoteichoic acid (n=24), linked, unsubstituted <=> 24 UDP + Myristoyllipoteichoic acid (n=24), linked, glucose substituted | cytosol | 2.4.1.52 | 1598_._289_._peg_._1807 | -
rxn13782_c: Protein biosynthesis | => Protein biosynthesis | cytosol | - | (1598_._289_._peg_._1430 or 1598_._289_._peg_._1540) and (1598_._289_._peg_._1773 or 1598_._289_._peg_._221) and 1598_._289_._peg_._104 and 1598_._289_._peg_._1160 and 1598_._289_._peg_._1168 and 1598_._289_._peg_._1193 and 1598_._289_._peg_._1413 and 1598_._289_._peg_._1414 and 1598_._289_._peg_._1416 and 1598_._289_._peg_._1417 and 1598_._289_._peg_._1418 and 1598_._289_._peg_._1419 and 1598_._289_._peg_._1420 and 1598_._289_._peg_._1421 and 1598_._289_._peg_._1422 and 1598_._289_._peg_._1423 and 1598_._289_._peg_._1424 and 1598_._289_._peg_._1425 and 1598_._289_._peg_._1426 and 1598_._289_._peg_._1427 and 1598_._289_._peg_._1428 and 1598_._289_._peg_._1429 and 1598_._289_._peg_._1431 and 1598_._289_._peg_._1432 and 1598_._289_._peg_._1433 and 1598_._289_._peg_._1434 and 1598_._289_._peg_._1435 and 1598_._289_._peg_._1436 and 1598_._289_._peg_._1440 and 1598_._289_._peg_._1441 and 1598_._289_._peg_._1442 and 1598_._289_._peg_._1444 and 1598_._289_._peg_._1484 and 1598_._289_._peg_._1493 and 1598_._289_._peg_._1505 and 1598_._289_._peg_._1506 and 1598_._289_._peg_._1616 and 1598_._289_._peg_._1617 and 1598_._289_._peg_._1660 and 1598_._289_._peg_._167 and 1598_._289_._peg_._1699 and 1598_._289_._peg_._1706 and 1598_._289_._peg_._1711 and 1598_._289_._peg_._1716 and 1598_._289_._peg_._173 and 1598_._289_._peg_._1770 and 1598_._289_._peg_._1777 and 1598_._289_._peg_._1783 and 1598_._289_._peg_._180 and 1598_._289_._peg_._1846 and 1598_._289_._peg_._198 and 1598_._289_._peg_._1989 and 1598_._289_._peg_._200 and 1598_._289_._peg_._211 and 1598_._289_._peg_._228 and 1598_._289_._peg_._229 and 1598_._289_._peg_._240 and 1598_._289_._peg_._25 and 1598_._289_._peg_._29 and 1598_._289_._peg_._433 and 1598_._289_._peg_._434 and 1598_._289_._peg_._435 and 1598_._289_._peg_._443 and 1598_._289_._peg_._444 and 1598_._289_._peg_._465 and 1598_._289_._peg_._470 and 1598_._289_._peg_._511 and 1598_._289_._peg_._519 and 1598_._289_._peg_._521 and 1598_._289_._peg_._525 and 1598_._289_._peg_._58 and 1598_._289_._peg_._625 and 1598_._289_._peg_._626 and 1598_._289_._peg_._664 and 1598_._289_._peg_._789 | -
rxn10258_c: isohexadecanoyl-Diacylglycerol kinase | ATP + 1,2-Diisohexadecanoyl-sn-glycerol <=> ADP + 1,2-diisohexadecanoyl-sn-glycerol 3-phosphate | cytosol | 2.7.1.107 | 1598_._289_._peg_._1502 | -
rxn10225_c: isohexadecanoyl-phosphatidate cytidylyltransferase | CTP + 1,2-diisohexadecanoyl-sn-glycerol 3-phosphate <=> PPi + H+ + CDP-1,2-diisohexadecanoylglycerol | cytosol | 2.7.7.41 | 1598_._289_._peg_._1155 | -
rxn10316_c: palmitoyl-lipoteichoic acid synthesis (n=24), unlinked, D-alanine substituted | 24 ATP + 24 D-Alanine + Palmitoyllipoteichoic acid (n=24), linked, unsubstituted => 24 PPi + 24 AMP + 48 H+ + Palmitoyllipoteichoic acid (n=24), linked, D-alanine substituted | cytosol | - | 1598_._289_._peg_._487 | -
rxn10324_c: isohexadecanoyl-lipoteichoic acid synthesis (n=24), unlinked, D-alanine substituted | 24 ATP + 24 D-Alanine + Isohexadecanoyllipoteichoic acid (n=24), linked, unsubstituted => 24 PPi + 24 AMP + 48 H+ + Isohexadecanoyllipoteichoic acid (n=24), linked, D-alanine substituted | cytosol | - | 1598_._289_._peg_._487 | -
rxn09989_c: Maltodextrin glucosidase (dextrin) | 5 H2O + Dextrin => 6 D-Glucose | cytosol | - | 1598_._289_._peg_._1810 | -
rxn10305_c: anteisopentadecanoyl-lipoteichoic acid synthesis (n=24), linked, glucose substituted | 24 UDP-glucose + Anteisopentadecanoyllipoteichoic acid (n=24), linked, unsubstituted <=> 24 UDP + Anteisopentadecanoyllipoteichoic acid (n=24), linked, glucose substituted | cytosol | 2.4.1.52 | 1598_._289_._peg_._1807 | -
rxn02737_c: UDPglucosamine 4-epimerase | UDP-glucosamine <=> UDP-galactosamine | cytosol | 5.1.3.16 | 1598_._289_._peg_._745 | -
rxn06062_c: O-Acylcarnitine acylhydrolase | H2O + O-Acylcarnitine <=> Carboxylic acid + H+ + Carnitine | cytosol | 3.1.1.28 | 1598_._289_._peg_._1799 or 1598_._289_._peg_._685 | -
rxn07056_c: rxn07056 | H2O + Amide <=> NH3 + Carboxylic acid | cytosol | 3.5.1.1, 3.5.1.12, 3.5.1.19 | 1598_._289_._peg_._1495 | -
rxn01754_c: ATP:erythritol 4-phosphotransferase | ATP + Phycite <=> ADP + D-Erythritol 4-phosphate | cytosol | 2.7.1.27 | 1598_._289_._peg_._1530 | -
rxn05460_c: 3-Oxooctodecanoyl-ACP:malonyl-[acyl-carrier-protein] C-acyltransferase (decarboxylating) | hexadecanoyl-acp + Malonyl-acyl-carrierprotein- => CO2 + ACP + 3-Oxooctodecanoyl-ACP | cytosol | 2.3.1.0 | 1598_._289_._peg_._1729 and 1598_._289_._peg_._1733 | -
rxn04132_c: rxn04132 | H2O + 5-Hydroxyisourate => CO2 + H+ + (R)-Allantoin | cytosol | - | - | -
rxn08793_c: L-Lactate dehydrogenase (menaquinone) | L-Lactate + Menaquinone 8 => Pyruvate + Menaquinol 8 | cytosol | 1.1.2.3 | 1598_._289_._peg_._1104 or 1598_._289_._peg_._1170 or 1598_._289_._peg_._1669 or 1598_._289_._peg_._1697 or 1598_._289_._peg_._273 or 1598_._289_._peg_._802 or 1598_._289_._peg_._825 | -
rxn02576_c: ATP:viomycin O-phosphotransferase | ATP + Viomycin <=> ADP + H+ + O-Phosphoviomycin | cytosol | 2.7.1.103 | 1598_._289_._peg_._1502 | -
rxn10257_c: anteisopentadecanoyl-Diacylglycerol kinase | ATP + 1,2-Dianteisopentadecanoyl-sn-glycerol <=> ADP + 1,2-dianteisopentadecanoyl-sn-glycerol 3-phosphate | cytosol | 2.7.1.107 | 1598_._289_._peg_._1502 | -
rxn10224_c: anteisopentadecanoyl-phosphatidate cytidylyltransferase | CTP + 1,2-dianteisopentadecanoyl-sn-glycerol 3-phosphate <=> PPi + H+ + CDP-1,2-dianteisopentadecanoylglycerol | cytosol | 2.7.7.41 | 1598_._289_._peg_._1155 | -
rxn10323_c: anteisopentadecanoyl-lipoteichoic acid synthesis (n=24), unlinked, D-alanine substituted | 24 ATP + 24 D-Alanine + Anteisopentadecanoyllipoteichoic acid (n=24), linked, unsubstituted => 24 PPi + 24 AMP + 47 H+ + Anteisopentadecanoyllipoteichoic acid (n=24), linked, D-alanine substituted | cytosol | - | 1598_._289_._peg_._487 | -
rxn06197_c: ATP:protein-L-histidine N(pi)-phosphotransferase | ATP + Protein histidine <=> ADP + H+ + Protein N-pros-phosphohistidine | cytosol | 2.7.13.1 | 1598_._289_._peg_._85 | -
rxn03380_c: L-Serine hydro-lyase (adding homocysteine) | L-Serine + Selenohomocysteine <=> H2O + Selenocystathionine | cytosol | 4.2.1.22 | 1598_._289_._peg_._1657 | -
rxn10303_c: isotetradecanoyl-lipoteichoic acid synthesis (n=24), linked, glucose substituted | 24 UDP-glucose + Isotetradecanoyllipoteichoic acid (n=24), linked, unsubstituted <=> 24 UDP + Isotetradecanoyllipoteichoic acid (n=24), linked, glucose substituted | cytosol | 2.4.1.52 | 1598_._289_._peg_._1807 | -
rxn06750_c: rxn06750 | CMP-N-acetylneuraminate + GM2 <=> CMP + H+ + GD2 | cytosol | 2.4.99.8 | 1598_._289_._peg_._189 | -
rxn05445_c: 4-methyl-trans-pent-2-enoyl-ACP:NAD+ oxidoreductase (A-specific) | NADH + H+ + 4-methyl-trans-pent-2-enoyl-ACP => NAD + 4-methyl-pentanoyl-ACP | cytosol | 1.3.1.0 | 1598_._289_._peg_._1739 | -
rxn05413_c: 4-methyl-pentanoyl-ACP:malonyl-[acyl-carrier-protein] C-acyltransferase (decarboxylating) | Malonyl-acyl-carrierprotein- + 4-methyl-pentanoyl-ACP => CO2 + ACP + 6-methyl-3-oxo-heptanoyl-ACP | cytosol | 2.3.1.0 | 1598_._289_._peg_._1729 and 1598_._289_._peg_._1733 | -
rxn05449_c: 12-methyl-trans-tridec-2-enoyl-ACP:NAD+ oxidoreductase (A-specific) | NADH + H+ + 12-methyl-trans-tridec-2-enoyl-ACP => NAD + 12-methyl-tridecanoyl-ACP | cytosol | 1.3.1.0 | 1598_._289_._peg_._1739 | -
rxn05429_c: 12-methyl-tridecanoyl-ACP:malonyl-[acyl-carrier-protein] C-acyltransferase (decarboxylating) | Malonyl-acyl-carrierprotein- + 12-methyl-tridecanoyl-ACP => CO2 + ACP + 14-methyl-3-oxo-pentadecanoyl-ACP | cytosol | 2.3.1.0 | 1598_._289_._peg_._1729 and 1598_._289_._peg_._1733 | -
rxn06870_c: [Protein]-L-serine epimerase | Protein serine <=> [Protein]-D-serine | cytosol | 5.1.1.16 | 1598_._289_._peg_._66 | -
rxn06728_c: CMP-N-acetylneuraminate:alpha-N-acetylneuraminyl-2,3-beta-D-galactoside alpha-2,8-N-acetylneuraminyltransferase | CMP-N-acetylneuraminate + alpha-N-Acetylneuraminyl-2,3-beta-D-galactosyl-R <=> CMP + H+ + alpha-N-Acetylneuraminyl-2,8-alpha-N-acetylneuraminyl-2,3-beta-D- galactosyl-R | cytosol | 2.4.99.8 | 1598_._289_._peg_._189 | -
rxn10306_c: isohexadecanoyl-lipoteichoic acid synthesis (n=24), linked, glucose substituted | 24 UDP-glucose + Isohexadecanoyllipoteichoic acid (n=24), linked, unsubstituted <=> 24 UDP + Isohexadecanoyllipoteichoic acid (n=24), linked, glucose substituted | cytosol | 2.4.1.52 | 1598_._289_._peg_._1807 | -
rxn02391_c: Lysolecithin 2,3-acylmutase | 3-Lysolecithin <=> 2-Lysolecithin | cytosol | 5.4.1.1 | 1598_._289_._peg_._1005 or 1598_._289_._peg_._1059 | -
rxn01480_c: 3-Hydroxy-2-methylpropanoate:NAD+ oxidoreductase | NAD + 3-Hydroxyisobutyrate <=> NADH + H+ + 3-Oxo-2-methylpropanoate | cytosol | 1.1.1.31 | 1598_._289_._peg_._111 | -
rxn01241_c: Dihydrolipoamide:NAD+ oxidoreductase | NAD + Dihydrolipoamide <=> NADH + H+ + Lipoamide | cytosol | 1.8.1.4 | 1598_._289_._peg_._612 or 1598_._289_._peg_._1022 | -
rxn08294_c: diacylglycerol kinase (n-C12:0) | ATP + 1,2-Diacyl-sn-glycerol didodecanoyl <=> ADP + 1,2-didodecanoyl-sn-glycerol 3-phosphate | cytosol | 2.7.1.107 | 1598_._289_._peg_._1502 | -
rxn08306_c: CDP-diacylglycerol synthetase (n-C12:0) | CTP + 1,2-didodecanoyl-sn-glycerol 3-phosphate <=> PPi + H+ + CDP-1,2-didodecanoylglycerol | cytosol | 2.7.7.41 | 1598_._289_._peg_._1155 | -
rxn08620_c: glucosyltransferase III (LPS core synthesis) | UDP-glucose + glucosyl-galactosyl-glucosyl-inner core oligosaccharide lipid A <=> UDP + glucosyl-glucosyl-galactosyl-glucosyl-inner core oligosaccharide lipid A | cytosol | - | 1598_._289_._peg_._560 | -
rxn05447_c: 8-methyl-trans-non-2-enoyl-ACP:NAD+ oxidoreductase (A-specific) | NADH + H+ + 8-methyl-trans-non-2-enoyl-ACP => NAD + 8-methyl-nonanoyl-ACP | cytosol | 1.3.1.0 | 1598_._289_._peg_._1739 | -
rxn05421_c: 8-methyl-nonanoyl-ACP:malonyl-[acyl-carrier-protein] C-acyltransferase (decarboxylating) | Malonyl-acyl-carrierprotein- + 8-methyl-nonanoyl-ACP => CO2 + ACP + 10-methyl-3-oxo-undecanoyl-ACP | cytosol | 2.3.1.0 | 1598_._289_._peg_._1729 and 1598_._289_._peg_._1733 | -
rxn03409_c: Undecaprenyl-diphospho-N-acetylmuramoyl-(N-acetylglucosamine)- | ATP + NH3 + Undecaprenyl-diphospho-N-acetylmuramoyl--N-acetylglucosamine-L-ala-D-glu-meso-2-6-diaminopimeloyl-D-ala-D-ala => ADP + Phosphate + H+ + Undecaprenyl-diphospho-N-acetylmuramoyl-(N-acetylglucosamine)-L-alanyl-D-glutaminyl-meso-2,6-diaminopimeloyl-D-alanyl-D-alanine | cytosol | 6.3.1.2 | 1598_._289_._peg_._212 | -
rxn10052_c: adenylate kinase (Inorganic triphosphate) | AMP + Triphosphate <=> ADP + PPi | cytosol | - | 1598_._289_._peg_._1438 | -
rxn04133_c: rxn04133 | H2O + 5-Hydroxyisourate => CO2 + H+ + Allantoin | cytosol | - | - | -
rxn00231_c: Acetamide amidohydrolase | H2O + Acetamide => NH3 + Acetate | cytosol | 3.5.1.4 | 1598_._289_._peg_._752 | -
rxn09296_c: hydrogen peroxide reductase (thioredoxin) | H2O2 + trdrd => 2 H2O + trdox | cytosol | 1.11.1.- | Thioredoxin or Thioredoxin | -
rxn05464_c: trans-Octodec-2-enoyl-ACP:NAD+ oxidoreductase (A-specific) | NADH + H+ + trans-Octodec-2-enoyl-ACP => NAD + Octodecanoyl-ACP | cytosol | 1.3.1.0 | 1598_._289_._peg_._1739 | -
rxn10255_c: isotetradecanoyl-Diacylglycerol kinase | ATP + 1,2-Diisotetradecanoyl-sn-glycerol <=> ADP + 1,2-diisotetradecanoyl-sn-glycerol 3-phosphate | cytosol | 2.7.1.107 | 1598_._289_._peg_._1502 | -
rxn10222_c: isotetradecanoyl-phosphatidate cytidylyltransferase | CTP + 1,2-diisotetradecanoyl-sn-glycerol 3-phosphate <=> PPi + H+ + CDP-1,2-diisotetradecanoylglycerol | cytosol | 2.7.7.41 | 1598_._289_._peg_._1155 | -
rxn06759_c: rxn06759 | CMP-N-acetylneuraminate + GM1 <=> CMP + H+ + GD1b | cytosol | 2.4.99.8 | 1598_._289_._peg_._189 | -
rxn08295_c: diacylglycerol kinase (n-C14:0) | ATP + 1,2-Diacyl-sn-glycerol ditetradecanoyl <=> ADP + 1,2-ditetradecanoyl-sn-glycerol 3-phosphate | cytosol | 2.7.1.107 | 1598_._289_._peg_._1502 | -
rxn08307_c: CDP-diacylglycerol synthetase (n-C14:0) | CTP + 1,2-ditetradecanoyl-sn-glycerol 3-phosphate <=> PPi + H+ + CDP-1,2-ditetradecanoylglycerol | cytosol | 2.7.7.41 | 1598_._289_._peg_._1155 | -
rxn00905_c: 2-dehydropantoate formaldehyde-lyase (3-methyl-2-oxobutanoate-forming) | 2-Dehydropantoate <=> Formaldehyde + 3-Methyl-2-oxobutanoate | cytosol | 2.1.2.11, 4.1.2.12 | 1598_._289_._peg_._162 or 1598_._289_._peg_._163 | -
rxn03618_c: formaldehyde:NAD+ oxidoreductase (mycothiol-formylating) | NAD + Formaldehyde + Mycothiol <=> NADH + H+ + S-Formylmycothiol | cytosol | 1.2.1.-, 1.2.1.66 | 1598_._289_._peg_._644 | -
rxn08298_c: diacylglycerol kinase (n-C16:1) | ATP + 1,2-Diacyl-sn-glycerol dihexadec-9-enoyl <=> ADP + 1,2-dihexadec-9-enoyl-sn-glycerol 3-phosphate | cytosol | 2.7.1.107 | 1598_._289_._peg_._1502 | -
rxn08310_c: CDP-diacylglycerol synthetase (n-C16:1) | CTP + 1,2-dihexadec-9-enoyl-sn-glycerol 3-phosphate <=> PPi + H+ + CDP-1,2-dihexadec-9-enoylglycerol | cytosol | 2.7.7.41 | 1598_._289_._peg_._1155 | -
rxn10282_c: stearoyl-UDP-glucosyltransferase (monoglucosyl) | UDP-glucose + 1,2-Diacyl-sn-glycerol dioctadecanoyl => UDP + Monoglucosyl-1,2 distearoylglycerol | cytosol | - | - | -
rxn10273_c: stearoyl-UDP-glucosyltransferase (diglucosyl) | UDP-glucose + Monoglucosyl-1,2 distearoylglycerol => UDP + Diglucosyl-1,2 distearoylglycerol | cytosol | - | - | -
rxn10291_c: stearoyl-lipoteichoic acid synthesis (n=24), linked, unsubstituted | 24 CDPglycerol + Diglucosyl-1,2 distearoylglycerol => 24 CMP + 24 H+ + Stearoyllipoteichoic acid (n=24), linked, unsubstituted | cytosol | 2.7.8.12 | - | -
rxn10300_c: stearoyl-lipoteichoic acid synthesis (n=24), linked, glucose substituted | 24 UDP-glucose + Stearoyllipoteichoic acid (n=24), linked, unsubstituted <=> 24 UDP + Stearoyllipoteichoic acid (n=24), linked, glucose substituted | cytosol | 2.4.1.52 | 1598_._289_._peg_._1807 | -
rxn10318_c: stearoyl-lipoteichoic acid synthesis (n=24), unlinked, D-alanine substituted | 24 ATP + 24 D-Alanine + Stearoyllipoteichoic acid (n=24), linked, unsubstituted => 24 PPi + 24 AMP + 48 H+ + Stearoyllipoteichoic acid (n=24), linked, D-alanine substituted | cytosol | - | 1598_._289_._peg_._487 | -
rxn10309_c: stearoyl-lipoteichoic acid synthesis (n=24), linked, N-acetylglucosamine substituted | 24 UDP-N-acetylglucosamine + Stearoyllipoteichoic acid (n=24), linked, unsubstituted => 24 UDP + Stearoyllipoteichoic acid (n=24), linked, N-acetyl-D-glucosamine | cytosol | 2.7.8.- | - | -
rxn08843_c: Lysophospholipase L2 (2-acylglycerophosphoethanolamine, n-C18:0) | H+ + Glycerophosphoethanolamine + ocdca => H2O + 2-Acyl-sn-glycero-3-phosphoethanolamine (n-C18:0) | cytosol | 3.1.1.5 | - | -
rxn09135_c: Phospholipase A1 (phosphatidylethanolamine, n-C18:0) (periplasm) | H+ + ocdca + 2-Acyl-sn-glycero-3-phosphoethanolamine (n-C18:0) => H2O + phosphatidylethanolamine dioctadecanoyl | cytosol | 3.1.1.32 | - | -
rxn10192_c: CDP-glycerol:poly(glycerophosphate) glycerophosphotransferase | 45 CDPglycerol + N-Acetyl-beta-D-mannosaminyl-1,4-N-acetyl-D- glucosaminyldiphosphoundecaprenol => 45 CMP + 45 H+ + Prenol-45n teichoic acid | cytosol | 2.7.8.12 | - | -
rxn10193_c: Poly(glycerol-phosphate) alpha-glucosyltransferase | 45 UDP-glucose + Prenol-45n teichoic acid <=> 45 UDP + Prenol-45n teichoic acid-glucose substituted | cytosol | 2.4.1.52 | 1598_._289_._peg_._1807 | -
rxn10191_c: D-alanine-poly(phosphoribitol) ligase | 45 ATP + 45 D-Alanine + Prenol-45n teichoic acid => 45 PPi + 45 AMP + 90 H+ + Prenol-45n teichoic acid-alanine substituted | cytosol | 6.1.1.13 | 1598_._289_._peg_._484 and 1598_._289_._peg_._485 and 1598_._289_._peg_._487 | -
rxn13659_c: acyl-CoA dehydrogenase (isovaleryl-CoA) | NADH + H+ + Dimethylacryloyl-CoA => NAD + Isovaleryl-CoA | cytosol | 1.3.99.10 | - | -
rxn10197_c: TECA4S | H2O + 30 UDP-glucose + 30 UDP-N-acetyl-D-galactosamine => 30 UDP + 30 H+ + 30 UMP + tcam | cytosol | - | - | -
rxn10283_c: isoheptadecanoyl-UDP-glucosyltransferase (monoglucosyl) | UDP-glucose + 1,2-Diisoheptadecanoyl-sn-glycerol => UDP + Monoglucosyl-1,2 diisoheptadecanoylglycerol | cytosol | - | - | -
rxn10274_c: isoheptadecanoyl-UDP-glucosyltransferase (diglucosyl) | UDP-glucose + Monoglucosyl-1,2 diisoheptadecanoylglycerol => UDP + Diglucosyl-1,2 diisoheptadecanoylglycerol | cytosol | - | - | -
rxn10292_c: isoheptadecanoyl-lipoteichoic acid synthesis (n=24), linked, unsubstituted | 24 CDPglycerol + Diglucosyl-1,2 diisoheptadecanoylglycerol => 24 CMP + 24 H+ + Isoheptadecanoyllipoteichoic acid (n=24), linked, unsubstituted | cytosol | 2.7.8.12 | - | -
rxn10301_c: isoheptadecanoyl-lipoteichoic acid synthesis (n=24), linked, glucose substituted | 24 UDP-glucose + Isoheptadecanoyllipoteichoic acid (n=24), linked, unsubstituted <=> 24 UDP + Isoheptadecanoyllipoteichoic acid (n=24), linked, glucose substituted | cytosol | 2.4.1.52 | 1598_._289_._peg_._1807 | -
rxn10319_c: isoheptadecanoyl-lipoteichoic acid synthesis (n=24), unlinked, D-alanine substituted | 24 ATP + 24 D-Alanine + Isoheptadecanoyllipoteichoic acid (n=24), linked, unsubstituted => 24 PPi + 24 AMP + 48 H+ + Isoheptadecanoyllipoteichoic acid (n=24), linked, D-alanine substituted | cytosol | - | 1598_._289_._peg_._487 | -
rxn10310_c: isoheptadecanoyl-lipoteichoic acid synthesis (n=24), linked, N-acetylglucosamine substituted | 24 UDP-N-acetylglucosamine + Isoheptadecanoyllipoteichoic acid (n=24), linked, unsubstituted => 24 UDP + Isoheptadecanoyllipoteichoic acid (n=24), linked, N-acetyl-D-glucosamine | cytosol | 2.7.8.- | - | -
rxn12224_c: 2-octaprenyl-6-methoxyphenol hydroxylase | O2 + 2-Octaprenyl-6-methoxyphenol => H2O + 2-Octaprenyl-6-methoxy-1,4-benzoquinone | cytosol | - | - | -
rxn03891_c: trans-hexaprenyltranstransferase | Isopentenyldiphosphate + all-trans-Hexaprenyl diphosphate => PPi + H+ + all-trans-Heptaprenyl diphosphate | cytosol | 2.5.1.-, 2.5.1.30 | - | -
rxn12008_c: rxn12008 | Isopentenyldiphosphate + all-trans-Heptaprenyl diphosphate => PPi + H+ + Farnesylfarnesylgeraniol | cytosol | 2.5.1.- | - | -
rxn08815_c: Lysophospholipase L1 (2-acylglycerophosphoglycerol, n-C18:0) (periplasm) | H+ + ocdca + Glycerophosphoglycerol => H2O + 1-Acyl-sn-glycero-3-phosphoglycerol octadecanoyl | cytosol | 3.1.1.5 | - | -
rxn09163_c: Phospholipase A2 (phosphatidylglycerol, n-C18:0) (periplasm) | H+ + ocdca + 1-Acyl-sn-glycero-3-phosphoglycerol octadecanoyl => H2O + Phosphatidylglycerol dioctadecanoyl | cytosol | 3.1.1.4 | - | -
rxn10336_c: stearoyl-cardiolipin synthase | 2 Phosphatidylglycerol dioctadecanoyl => Glycerol + Stearoylcardiolipin (B. subtilis) | cytosol | - | - | -
rxn12225_c: 2-octaprenylphenol hydroxylase | O2 + 2 2-Octaprenylphenol => 2 2-Octaprenyl-6-hydroxyphenol | cytosol | - | - | -
rxn02268_c: (S)-2-methylbutanoyl-CoA:oxygen 2,3-oxidoreductase | 2 H2O + 2 Tiglyl-CoA => O2 + 2 2-Methylbutyryl-CoA | cytosol | 1.3.99.2 | - | -
rxn10284_c: anteisoheptadecanoyl-UDP-glucosyltransferase (monoglucosyl) | UDP-glucose + 1,2-Dianteisoheptadecanoyl-sn-glycerol => UDP + Monoglucosyl-1,2 dianteisoheptadecanoylglycerol | cytosol | - | - | -
rxn10275_c: anteisoheptadecanoyl-UDP-glucosyltransferase (diglucosyl) | UDP-glucose + Monoglucosyl-1,2 dianteisoheptadecanoylglycerol => UDP + Diglucosyl-1,2 dianteisoheptadecanoylglycerol | cytosol | - | - | -
rxn10293_c: anteisoheptadecanoyl-lipoteichoic acid synthesis (n=24), linked, unsubstituted | 24 CDPglycerol + Diglucosyl-1,2 dianteisoheptadecanoylglycerol => 24 CMP + 24 H+ + Anteisoheptadecanoyllipoteichoic acid (n=24), linked, unsubstituted | cytosol | 2.7.8.12 | - | -
rxn10302_c: anteisoheptadecanoyl-lipoteichoic acid synthesis (n=24), linked, glucose substituted | 24 UDP-glucose + Anteisoheptadecanoyllipoteichoic acid (n=24), linked, unsubstituted <=> 24 UDP + Anteisoheptadecanoyllipoteichoic acid (n=24), linked, glucose substituted | cytosol | 2.4.1.52 | 1598_._289_._peg_._1807 | -
rxn10320_c: anteisoheptadecanoyl-lipoteichoic acid synthesis (n=24), unlinked, D-alanine substituted | 24 ATP + 24 D-Alanine + Anteisoheptadecanoyllipoteichoic acid (n=24), linked, unsubstituted => 24 PPi + 24 AMP + 48 H+ + Anteisoheptadecanoyllipoteichoic acid (n=24), linked, D-alanine substituted | cytosol | - | 1598_._289_._peg_._487 | -
rxn10311_c: anteisoheptadecanoyl-lipoteichoic acid synthesis (n=24), linked, N-acetylglucosamine substituted | 24 UDP-N-acetylglucosamine + Anteisoheptadecanoyllipoteichoic acid (n=24), linked, unsubstituted => 24 UDP + Anteisoheptadecanoyllipoteichoic acid (n=24), linked, N-acetyl-D-glucosamine | cytosol | 2.7.8.- | - | -
rxn06672_c: biotin-carboxyl-carrier-protein:carbon-dioxide ligase (ADP-forming) | ATP + H2CO3 + Holo-[carboxylase] <=> ADP + Phosphate + H+ + Carboxybiotin-carboxyl-carrier protein | cytosol | 6.3.4.14 | 1598_._289_._peg_._1734 and 1598_._289_._peg_._1736 | -
rxn06673_c: Acetyl-CoA:carbon-dioxide ligase (ADP-forming) | Acetyl-CoA + Carboxybiotin-carboxyl-carrier protein => Malonyl-CoA + Holo-[carboxylase] | cytosol | 6.4.1.2 | 1598_._289_._peg_._1737 and 1598_._289_._peg_._1738 | -
rxn06372_c: S-Adenosyl-L-methionine:unsaturated-phospholipid methyltransferase (methenylating) | S-Adenosyl-L-methionine + Phospholipid olefinic fatty acid <=> S-Adenosyl-homocysteine + H+ + Phospholipid methylene fatty acid | cytosol | 2.1.1.16 | 1598_._289_._peg_._1543 | -
rxn13661_c: S-adenosylmethione:2-demthylmenaquinone methyltransferase (menaquinone 7) | S-Adenosyl-homocysteine + H+ + Menaquinone 7 => S-Adenosyl-L-methionine + 2dmmq7 | cytosol | - | - | -
rxn05267_c: 1,4-dihydroxy-2-naphthoate octaprenyltransferase | NADH + CO2 + PPi + H+ + 2dmmq7 => NAD + 1-4-Dihydroxy-2-naphthoate + all-trans-Heptaprenyl diphosphate | cytosol | - | - | -